Reactions with no subsystem in Rhodopirellula europaea 6C (part 2 of 3)
Subsystem of Rhodopirellula_europaea_6C_1 (AuReMe/HoloInteract), a genome-scale metabolic model of Rhodopirellula europaea 6C. It holds 398 reactions and 454 genes.

- acetyl-CoA + an N-terminal L-alanyl-[S18 protein of 30S ribosome] => an N-terminal N-acetyl-L-alanyl-[S18 protein of 30S ribosome] + coenzyme A + H+ in the cytosol. acetyl-CoA:ribosomal-protein-L-alanine N-acetyltransferase, encoded by BSI__Clin_U_DA1__k141_77131_38.
- a [chondroitin-sulfate] containing 4-O-sulfo-N-acetylgalactosamine + H2O => a [chondroitin] containing N-acetyl-galactosamine + sulfate + H+ in the cytosol. N-acetyl-D-galactosamine-4-sulfate 4-sulfohydrolase, encoded by (BSI__Clin_U_DA1__k141_56524_55) or (BSI__Clin_U_DA1__k141_133205_216) or (BSI__Clin_U_DA1__k141_9548_99) or (BSI__Clin_U_DA1__k141_100731_22).
- S-adenosyl-L-methionine + a guanine2069 in 23S rRNA => an N7-methylguanine2069 in 23S rRNA + S-adenosyl-L-homocysteine in the cytosol. RXN0-6950, encoded by BSI__Clin_U_DA1__k141_194032_46.
- [heparan sulfate]-α-N-acetyl-D-glucosamine 6-O-sulfate + H2O => a [heparan sulfate]-N-acetyl-α-D-glucosamine + sulfate + H+ in the cytosol. 2-acetamido-2-deoxy-D-glucose 6-sulfate sulfatase, encoded by (BSI__Clin_U_DA1__k141_13628_20) or (BSI__Clin_U_DA1__k141_166343_175) or (BSI__Clin_U_DA1__k141_40653_68) or (BSI__Clin_U_DA1__k141_100731_23).
- S-adenosyl-L-methionine + a guanine2445 in 23S rRNA => an N2-methylguanine2445 in 23S rRNA + S-adenosyl-L-homocysteine + H+ in the cytosol. 23S rRNA (guanine2445-N2)-methyltransferase, encoded by BSI__Clin_U_DA1__k141_194032_46.
- [keratan sulfate]-α-N-acetyl-D-glucosamine 6-O-sulfate + H2O => [keratan sulfate]-α-N-acetyl-D-glucosamine + sulfate + H+ in the cytosol. RXN-11570, encoded by (BSI__Clin_U_DA1__k141_13628_20) or (BSI__Clin_U_DA1__k141_166343_175) or (BSI__Clin_U_DA1__k141_40653_68) or (BSI__Clin_U_DA1__k141_100731_23).
- an N-terminal L-alanyl-[S5 protein of 30S ribosome] + acetyl-CoA => an N-terminal N-acetyl-L-alanyl-[S5 protein of 30S ribosome] + coenzyme A + H+ in the cytosol. RXN-18434, encoded by BSI__Clin_U_DA1__k141_77131_38.
- a uridine55 in tRNA => a pseudouridine55 in tRNA in the cytosol. Pus10, encoded by BSI__Clin_U_DA1__k141_117963_106.
- an isoprenoid diphosphate + 4-Hydroxybenzoate => a 4-hydroxy-3-polyprenylbenzoate + diphosphate in the cytosol. 4-hydroxybenzoate nonaprenyltransferase, encoded by (BSI__Clin_U_DA1__k141_136729_8) or (BSI__Clin_U_DA1__k141_140716_130).
- a 4-hydroxy-3-polyprenylbenzoate + H+ => a 2-(all-trans-polyprenyl)phenol + CO2 in the cytosol. RXN-15309, encoded by BSI__Clin_U_DA1__k141_56524_7.
- S-adenosyl-L-methionine + a cytosine1962 in 23S rRNA => a 5-methylcytosine1962 in 23S rRNA + S-adenosyl-L-homocysteine + H+ in the cytosol. 23S rRNA (cytosine1962-C5)-methyltransferase, encoded by (BSI__Clin_U_DA1__k141_117963_109) or (BSI__Clin_U_DA1__k141_22213_9) or (BSI__Clin_U_DA1__k141_194032_46) or (BSI__Clin_U_DA1__k141_130924_39).
- a Xaa-Pro dipeptidyl-peptidase substrate + H2O => a dipeptide with a C-terminal L-proline + a peptide in the cytosol. PepX, encoded by BSI__Clin_U_DA1__k141_194032_142.
- a 1-lysophosphatidylcholine + H2O => a carboxylate + sn-glycero-3-phosphocholine + H+ in the cytosol. 2-lysophosphatidylcholine acylhydrolase, encoded by (BSI__Clin_U_DA1__k141_117963_117) or (BSI__Clin_U_DA1__k141_56524_177) or (BSI__Clin_U_DA1__k141_117963_61).
- a 2-lysophosphatidylethanolamine + H2O => a carboxylate + sn-glycero-3-phosphoethanolamine + H+ in the cytosol. RXN-19312, encoded by (BSI__Clin_U_DA1__k141_117963_117) or (BSI__Clin_U_DA1__k141_56524_177) or (BSI__Clin_U_DA1__k141_117963_61).
- a 2-lysophosphatidylcholine + H2O => a carboxylate + sn-glycero-3-phosphocholine + H+ in the cytosol. 2-lysophosphatidylcholine acylhydrolase, encoded by (BSI__Clin_U_DA1__k141_117963_117) or (BSI__Clin_U_DA1__k141_56524_177) or (BSI__Clin_U_DA1__k141_117963_61).
- a 1-lysophosphatidylethanolamine + H2O => a carboxylate + sn-glycero-3-phosphoethanolamine + H+ in the cytosol. RXN-19311, encoded by (BSI__Clin_U_DA1__k141_117963_117) or (BSI__Clin_U_DA1__k141_56524_177) or (BSI__Clin_U_DA1__k141_117963_61).
- a lysophospholipid + H2O => a carboxylate + a glycerophosphodiester + H+ in the cytosol. RXN-21069, encoded by (BSI__Clin_U_DA1__k141_117963_117) or (BSI__Clin_U_DA1__k141_56524_177) or (BSI__Clin_U_DA1__k141_117963_61).
- a peptide with a leader sequence + H2O => a peptide + a leader sequence in the cytosol. Escherichia coli leader peptidase, encoded by (BSI__Clin_U_DA1__k141_95184_228) or (BSI__Clin_U_DA1__k141_77131_90).
- an apo-[VibB aryl-carrier protein] + coenzyme A <=> a holo-[VibB aryl-carrier protein] + adenosine 3',5'-bisphosphate + H+ in the cytosol. RXN-10994, encoded by BSI__Clin_U_DA1__k141_117963_118.
- an apo-AsbD acyl-carrier protein + coenzyme A <=> adenosine 3',5'-bisphosphate + a holo-[AsbD acyl-carrier protein] + H+ in the cytosol. RXN-10674, encoded by BSI__Clin_U_DA1__k141_117963_118.
- adenosine 3',5'-bisphosphate + H2O => phosphate + AMP in the cytosol. Adenosine 3',5'-bisphosphate 3'(2')-phosphohydrolase, encoded by BSI__Clin_U_DA1__k141_102776_88.
- an apo-[LYS2 L-2-aminoadipyl-carrier-protein] + coenzyme A => adenosine 3',5'-bisphosphate + a holo-[LYS2 L-2-aminoadipyl-carrier-protein] + H+ in the cytosol. RXN-16759, encoded by BSI__Clin_U_DA1__k141_117963_118.
- S-(2-hydroxyacyl)glutathione + H2O => glutathione + a 2-hydroxy carboxylate + H+ in the cytosol. RXN-7919, encoded by (BSI__Clin_U_DA1__k141_192327_54) or (BSI__Clin_U_DA1__k141_192327_31).
- 2 glutathione + an organic hydroperoxide => glutathione disulfide + H2O + an alcohol in the cytosol. RXN-20693, encoded by (BSI__Clin_U_DA1__k141_189456_163) or (BSI__Clin_U_DA1__k141_129098_134) or (BSI__Clin_U_DA1__k141_102776_104).
- glutathione + fumarate => S-(2-succinyl)-glutathione in the cytosol. RXN-22643, no gene assigned.
- glycerophosphoserine + H2O => sn-glycerol 3-phosphate + L-serine + H+ in the cytosol. Glycerophosphodiester phosphodiesterase (Glycerophosphoserine), encoded by BSI__Clin_U_DA1__k141_136729_34.
- ubiquinone-6 + sn-glycerol 3-phosphate => ubiquinol-6 + glycerone phosphate in the cytosol. sn-glycerol 3-phosphate:ubiquinone oxidoreductase, encoded by BSI__Clin_U_DA1__k141_110027_83.
- menaquinone-9 + sn-glycerol 3-phosphate => menaquinol-9 + glycerone phosphate in the cytosol. RXN-21405, encoded by BSI__Clin_U_DA1__k141_110027_83.
- an sn-glycero-3-phospho-N-(acyl)ethanolamine + H2O => an N-acylethanolamine + sn-glycerol 3-phosphate + H+ in the cytosol. RXN-20557, encoded by BSI__Clin_U_DA1__k141_136729_34.
- glycerophosphoglycerol + H2O => glycerol + sn-glycerol 3-phosphate + H+ in the cytosol. Glycerophosphodiester phosphodiesterase (Glycerophosphoglycerol), encoded by BSI__Clin_U_DA1__k141_136729_34.
- S-adenosyl-L-methionine + a guanine745 in 23S rRNA => an N1-methylguanine745 in 23S rRNA + S-adenosyl-L-homocysteine + H+ in the cytosol. 23S rRNA (guanine745-N1)-methyltransferase, encoded by BSI__Clin_U_DA1__k141_191979_4.
- keto-D-psicose <=> keto-D-fructose in the cytosol. D-fructose 3-epimerase, encoded by BSI__Clin_U_DA1__k141_191979_14.
- L-homoserine => 2-oxobutanoate + ammonium in the cytosol. HOMOSERDEAM-RXN, encoded by BSI__Clin_U_DA1__k141_117963_122.
- keto-D-tagatose <=> keto-D-sorbose in the cytosol. RXN-14364, encoded by BSI__Clin_U_DA1__k141_191979_14.
- S-adenosyl-L-methionine + a cytosine967 in 16S rRNA => a 5-methylcytosine967 in 16S rRNA + S-adenosyl-L-homocysteine + H+ in the cytosol. 16S rRNA (cytosine967-C5)-methyltransferase, encoded by BSI__Clin_U_DA1__k141_71213_43.
- O-succinyl-L-homoserine + methanethiol <=> L-methionine + succinate + H+ in the cytosol. O-succinylhomoserine lyase (methanethiol), encoded by (BSI__Clin_U_DA1__k141_117963_121) or (BSI__Clin_U_DA1__k141_117963_122).
- L-methionine + hydrogen peroxide => L-methionine-(S)-S-oxide + H2O in the cytosol. RXN0-7187, no gene assigned.
- L-methionine + hydrogen peroxide => L-methionine S-oxide + H2O in the cytosol. L-methionine S-oxide reductase (H2O2), no gene assigned.
- L-methionine + hydrogen peroxide => L-methionine-(R)-S-oxide + H2O in the cytosol. RXN0-7188, no gene assigned.
- L-methionine + acetyl-CoA => N-acetyl-L-methionine + coenzyme A + H+ in the cytosol. RXN0-6948, encoded by (BSI__Clin_U_DA1__k141_159457_2) or (BSI__Clin_U_DA1__k141_166343_197).
- caldariellaquinone + succinate => caldariellaquinol + fumarate in the cytosol. RXN-15378, encoded by (BSI__Clin_U_DA1__k141_160086_186) or (BSI__Clin_U_DA1__k141_71213_24) or (BSI__Clin_U_DA1__k141_71213_23).
- menaquinone-9 + succinate => menaquinol-9 + fumarate in the cytosol. RXN-21393, encoded by (BSI__Clin_U_DA1__k141_160086_186) or (BSI__Clin_U_DA1__k141_71213_24) or (BSI__Clin_U_DA1__k141_71213_23).
- ubiquinone-6 + succinate => ubiquinol-6 + fumarate in the cytosol. succinate dehydrogenase (ubiquinone-6), mitochondrial, encoded by (BSI__Clin_U_DA1__k141_160086_186) or (BSI__Clin_U_DA1__k141_71213_24) or (BSI__Clin_U_DA1__k141_71213_23).
- an α-D-mannoside + H2O => α-D-mannopyranose + a non glycosylated sugar acceptor in the cytosol. 1,2-alpha-D-mannosidase, encoded by BSI__Clin_U_DA1__k141_136729_49.
- α-D-Man-(1→2)-α-D-Man-(1→2)-α-D-Man-(1→3)-[α-D-Man-(1→2)-α-D-Man-(1→3)-[α-D-Man-(1→2)-α-D-Man-(1→6)]-α-D-Man-(1→6)]-β-D-Man-(1→4)-β-D-GlcNAc-(1→4)-α-D-glucosaminylamine + 8 H2O => β-1,4-D-mannopyranosyl-β-1,4-N-acetyl-D-glucosaminyl-β-1,4-N-acetyl-D-glucosaminylamine + 8 α-D-mannopyranose in the cytosol. RXN-18913, encoded by BSI__Clin_U_DA1__k141_136729_49.
- p-nitrophenyl-α-D-mannopyranoside + H2O => 4-nitrophenol + D-Mannose + H+ in the cytosol. RXN-22445, encoded by BSI__Clin_U_DA1__k141_136729_49.
- p-nitrophenyl-α-L-rhamnopyranoside + H2O <=> 4-nitrophenol + β-L-rhamnopyranose + H+ in the cytosol. RXN-16250, encoded by BSI__Clin_U_DA1__k141_56524_174.
- naringin + H2O <=> prunin + β-L-rhamnopyranose in the cytosol. RXN-16248, encoded by BSI__Clin_U_DA1__k141_56524_174.
- hesperidin + H2O <=> hesperitin-7-O-β-D-glucoside + β-L-rhamnopyranose in the cytosol. RXN-16249, encoded by BSI__Clin_U_DA1__k141_56524_174.
- 3 S-adenosyl-L-methionine + an ornithine lipid => an N,N,N-trimethylornithine lipid + 3 S-adenosyl-L-homocysteine + 3 H+ in the cytosol. RXN-18679, encoded by BSI__Clin_U_DA1__k141_136729_65.
- a 23S rRNA uridine1911/1915/1917 => a pseudouridine1911/1915/1917 in 23S rRNA in the cytosol. 23S rRNA pseudouridine1911/1915/1917 synthase, encoded by (BSI__Clin_U_DA1__k141_63535_4) or (BSI__Clin_U_DA1__k141_22213_9) or (BSI__Clin_U_DA1__k141_140716_193) or (BSI__Clin_U_DA1__k141_117963_139).
- a reduced flavodoxin + NADP+ <=> an oxidized flavodoxin + NADPH + H+ in the cytosol. Adrenodoxin reductase, encoded by BSI__Clin_U_DA1__k141_71213_69.
- 3 an electron-transfer quinone + protoporphyrinogen IX => 3 an electron-transfer quinol + protoporphyrin IX in the cytosol. RXN-21482, encoded by BSI__Clin_U_DA1__k141_13628_15.
- an acyl-[acyl-carrier protein] + a 1-lysophosphatidylethanolamine <=> a soluble [acyl-carrier protein] + a phosphatidylethanolamine in the cytosol. acyl-[acyl-carrier protein]:O-(2-acyl-sn-glycero-3-phospho)-ethanolamine O-acyltransferase, encoded by BSI__Clin_U_DA1__k141_117963_163.
- tetradecanoate + a soluble [acyl-carrier protein] + ATP => a myristoyl-[acp] + AMP + diphosphate in the cytosol. acyl-[acyl-carrier-protein] synthetase (n-C14:0), encoded by BSI__Clin_U_DA1__k141_117963_163.
- palmitate + a soluble [acyl-carrier protein] + ATP => a palmitoyl-[acp] + AMP + diphosphate in the cytosol. acyl-[acyl-carrier-protein] synthetase  (n-C16:0), encoded by BSI__Clin_U_DA1__k141_117963_163.
- H+ + 5-fluorocytosine + H2O <=> 5-fluorouracil + ammonium in the cytosol. RXN-14129, encoded by (BSI__Clin_U_DA1__k141_13628_40) or (BSI__Clin_U_DA1__k141_166343_93).
- a farnesylated protein that ends with a CaaX sequence + H2O => a [protein] C-terminal S-farnesyl-L-cysteine + a tripeptide in the cytosol. Ste24 endopeptidase, encoded by BSI__Clin_U_DA1__k141_63535_21.
- S-adenosyl-L-methionine + a guanine46 in tRNA => an N7-methylguanine46 in tRNA + S-adenosyl-L-homocysteine in the cytosol. 7-methylguanine transfer ribonucleate methylase, encoded by BSI__Clin_U_DA1__k141_95184_82.
- N-acetyl-4-O-acetylneuraminate + H2O => N-acetylneuraminate + H+ + acetate in the cytosol. N-Acetyl-4-O-acetylneuraminate 4-O-acetylhydrolase, encoded by (BSI__Clin_U_DA1__k141_136246_21) or (BSI__Clin_U_DA1__k141_140716_267) or (BSI__Clin_U_DA1__k141_44837_17).
- N-acetyl-9-O-acetylneuraminate + H2O => N-acetylneuraminate + H+ + acetate in the cytosol. N-Acetyl-9-O-acetylneuraminate 9-O-acetylhydrolase, encoded by (BSI__Clin_U_DA1__k141_136246_21) or (BSI__Clin_U_DA1__k141_140716_267) or (BSI__Clin_U_DA1__k141_44837_17).
- felinine + H2O => 3-methyl-3-sulfanylbutan-1-ol + pyruvate + ammonium in the cytosol. RXN-19547, encoded by BSI__Clin_U_DA1__k141_59271_40.
- a RNA-DNA hybrid + H2O => DNA + a nucleoside 5'-monophosphate in the cytosol. RNA*DNA hybrid ribonucleotidohydrolase, encoded by (BSI__Clin_U_DA1__k141_160086_43) or (BSI__Clin_U_DA1__k141_92240_63).
- a nucleoside 5'-monophosphate + ATP => a nucleoside diphosphate + ADP in the cytosol. nucleoside monophosphate kinase, encoded by (BSI__Clin_U_DA1__k141_71213_50) or (BSI__Clin_U_DA1__k141_44837_129) or (BSI__Clin_U_DA1__k141_12469_4) or (BSI__Clin_U_DA1__k141_191979_18).
- RNase III mRNA processing substrate + 2 H2O => RNase III processing product mRNA + 2 an mRNA fragment in the cytosol. RNase III, encoded by BSI__Clin_U_DA1__k141_77131_7.
- S-fenclorimyl-L-cysteine + H2O => 6-chloro-2-phenyl-4-sulfanylpyrimidine + pyruvate + ammonium in the cytosol. RXN-19583, encoded by BSI__Clin_U_DA1__k141_59271_40.
- S-(5-hydroxypentan-3-yl)-L-cysteine + H2O => 3-sulfanylpentan-1-ol + pyruvate + ammonium in the cytosol. RXN-19554, encoded by BSI__Clin_U_DA1__k141_59271_40.
- an S-alkyl-L-cysteine + H2O => an alkyl-thiol + pyruvate + ammonium in the cytosol. S-alkyl-L-cysteinase, encoded by BSI__Clin_U_DA1__k141_59271_40.
- S-benzyl-L-cysteine + H2O => benzyl thiol + pyruvate + ammonium in the cytosol. RXN-19560, encoded by BSI__Clin_U_DA1__k141_59271_40.
- ATP + a double stranded DNA + H2O => a double stranded DNA with 5'-terminal phosphate + ADP + phosphate in the cytosol. ATP-dependent DNase, encoded by (BSI__Clin_U_DA1__k141_116922_70) or (BSI__Clin_U_DA1__k141_554_63) or (BSI__Clin_U_DA1__k141_184977_28).
- S-(1-hydroxyhexan-3-yl)-L-cysteine + H2O => 3-sulfanylhexan-1-ol + pyruvate + ammonium in the cytosol. RXN-19550, encoded by BSI__Clin_U_DA1__k141_59271_40.
- S-adenosyl-L-methionine + an adenine in DNA => S-adenosyl-L-homocysteine + an N6-methyladenine in DNA + H+ in the cytosol. modification methylase, encoded by (BSI__Clin_U_DA1__k141_194032_46) or (BSI__Clin_U_DA1__k141_554_59) or (BSI__Clin_U_DA1__k141_140716_135) or (BSI__Clin_U_DA1__k141_116922_79).
- S-(4-hydroxy-2-methylpentan-2-yl)-L-cysteine + H2O => 4-methyl-4-sulfanylpentan-2-ol + pyruvate + ammonium in the cytosol. RXN-19556, encoded by BSI__Clin_U_DA1__k141_59271_40.
- 2 GTP => cyclic di-3',5'-guanylate + 2 diphosphate in the cytosol. rxn07846, encoded by (BSI__Clin_U_DA1__k141_116922_106) or (BSI__Clin_U_DA1__k141_117963_15).
- cyclic di-3',5'-guanylate + H2O => H+ + 5'-phosphoguanylyl(3'→5')guanosine in the cytosol. cyclic bis(3->5')diguanylate 3-guanylylhydrolase, encoded by (BSI__Clin_U_DA1__k141_44837_100) or (BSI__Clin_U_DA1__k141_140716_276).
- S-ethyl-L-cysteine + H2O => ethanethiol + pyruvate + ammonium in the cytosol. RXN-19562, encoded by BSI__Clin_U_DA1__k141_59271_40.
- a protein + H2O => 2 a peptide + 2 H+ in the cytosol. 3.4.21.92-RXN, encoded by (BSI__Clin_U_DA1__k141_116922_121) or (BSI__Clin_U_DA1__k141_159457_24) or (BSI__Clin_U_DA1__k141_95184_242).
- S-(4-hydroxy-3-methylbutan-2-yl)-L-cysteine + H2O => 2-methyl-3-sulfanylbutan-1-ol + pyruvate + ammonium in the cytosol. RXN-19552, encoded by BSI__Clin_U_DA1__k141_59271_40.
- L-djenkolate + H2O => S-(sulfanylmethyl)-L-cysteine + pyruvate + ammonium in the cytosol. RXN-18212, encoded by BSI__Clin_U_DA1__k141_59271_40.
- a β-D-fructofuranoside + H2O => β-D-fructofuranose + a glycoside in the cytosol. RXN-9985, encoded by BSI__Clin_U_DA1__k141_189456_125.
- S-(4-oxo-2-methylpentan-2-yl)-L-cysteine + H2O => 4-methyl-4-sulfanylpentan-2-one + pyruvate + ammonium in the cytosol. RXN-19558, encoded by BSI__Clin_U_DA1__k141_59271_40.
- a D-threo-aldose + NAD+ <=> a (2S,3R)-aldono-1,5-lactone + NADH + H+ in the cytosol. (2S,3R)-aldose dehydrogenase, encoded by BSI__Clin_U_DA1__k141_189456_132.
- a peptide with an N-terminal Xaa-L-proline + H2O => a proteinogenic amino acid + a peptide with an N-terminal L-proline + H+ in the cytosol. 3.4.11.1-RXN, encoded by (BSI__Clin_U_DA1__k141_116922_135) or (BSI__Clin_U_DA1__k141_71213_10) or (BSI__Clin_U_DA1__k141_166343_193).
- ATP + a [protein]-L-histidine => a [protein]-Nπ-phospho-L-histidine + ADP + H+ in the cytosol. ATP:protein-L-histidine N-pros-phosphotransferase, encoded by BSI__Clin_U_DA1__k141_133205_19.
- a tRNA precursor + 2 CTP + ATP => a tRNA containing a 3' CCA end + 3 diphosphate in the cytosol. -C-C-A pyrophosphorylase, encoded by BSI__Clin_U_DA1__k141_133205_25.
- an [RNA]-3'-hydroxyl + a 5'-phospho-ribonucleoside-[RNA] + ATP => a ribonucleic acid + AMP + diphosphate in the cytosol. RNA ligase, encoded by (BSI__Clin_U_DA1__k141_189456_152) or (BSI__Clin_U_DA1__k141_94780_3).
- S-adenosyl-L-methionine + a guanine748 in 23S rRNA => S-adenosyl-L-homocysteine + an N1-methylguanine748 in 23S rRNA + H+ in the cytosol. 23S rRNA (guanine(748)-N(1))-methyltransferase, encoded by BSI__Clin_U_DA1__k141_191979_4.
- S-adenosyl-L-methionine + a [protein]-L-β-isoaspartate => S-adenosyl-L-homocysteine + a protein L-β-isoaspartate α-methyl ester in the cytosol. D-aspartyl/L-isoaspartyl methyltransferase, encoded by BSI__Clin_U_DA1__k141_116922_145.
- dioxygen + an (S)-2-hydroxycarboxylate => hydrogen peroxide + a 2-oxo carboxylate in the cytosol. (S)-2-hydroxy-acid oxidase, encoded by BSI__Clin_U_DA1__k141_116922_167.
- a tRNA precursor + H2O => mature tRNA + a single-stranded oligoribonucleotide in the cytosol. 3 tRNase, encoded by (BSI__Clin_U_DA1__k141_116922_173) or (BSI__Clin_U_DA1__k141_54043_37).
- NADPH + 2 a quinone + H+ => NADP+ + 2 a semiquinone in the cytosol. NADPH2:quinone reductase, encoded by (BSI__Clin_U_DA1__k141_194032_93) or (BSI__Clin_U_DA1__k141_116922_192) or (BSI__Clin_U_DA1__k141_129098_51).
- 1D-myo-inositol 6-monophosphate + H2O => myo-inositol + phosphate in the cytosol. RXN-10949, encoded by (BSI__Clin_U_DA1__k141_56524_89) or (BSI__Clin_U_DA1__k141_189456_191).
- 1D-myo-inositol 5-monophosphate + H2O => myo-inositol + phosphate in the cytosol. RXN-10953, encoded by (BSI__Clin_U_DA1__k141_56524_89) or (BSI__Clin_U_DA1__k141_189456_191).
- MoO2-molybdopterin cofactor + ATP + H+ => adenylyl molybdenum cofactor + diphosphate in the cytosol. RXN-16427, encoded by BSI__Clin_U_DA1__k141_56524_30.
- MoO2-molybdopterin cofactor + molybdopterin + 2 GTP + 3 H+ => bis(guanylyl molybdopterin) cofactor + 2 diphosphate + H2O in the cytosol. RXN-21601, encoded by BSI__Clin_U_DA1__k141_56524_30.
- a tRNA precursor + H2O => a tRNA + a nucleoside 5'-monophosphate in the cytosol. RNase D, encoded by BSI__Clin_U_DA1__k141_189456_195.
- α-D-glucopyranose <=> α-D-fructofuranose in the cytosol. glucose isomerase, encoded by BSI__Clin_U_DA1__k141_160086_34.
- L-Arabinofuranose <=> L-ribulofuranose in the cytosol. RXN-22739, encoded by BSI__Clin_U_DA1__k141_160086_34.
- L-ribulofuranose <=> β-L-ribofuranse in the cytosol. RXN-22740, encoded by BSI__Clin_U_DA1__k141_160086_34.
- (2R,3S)-3-isopropylmalate + NAD+ => 4-methyl-2-oxopentanoate + CO2 + NADH in the cytosol. 3-isopropylmalate dehydrogenase, encoded by (BSI__Clin_U_DA1__k141_140716_79) or (BSI__Clin_U_DA1__k141_110027_85).
- a carboxypeptidase Taq substrate + H2O => a proteinogenic amino acid + a peptide in the cytosol. 3.4.11.1-RXN, encoded by BSI__Clin_U_DA1__k141_133205_177.
- β-D-allopyranose <=> β-D-allofuranose in the cytosol. RXN-15710, encoded by BSI__Clin_U_DA1__k141_186937_15.
- 3-ethyl-2-oxosuccinate + H+ => 2-oxovalerate + CO2 in the cytosol. RXN-18211, no gene assigned.
- L-iditol + NAD+ <=> keto-L-sorbose + NADH + H+ in the cytosol. L-iditol:NAD+ 2-oxidoreductase, encoded by (BSI__Clin_U_DA1__k141_186937_16) or (BSI__Clin_U_DA1__k141_189456_79).
- keto-L-sorbose <=> L-sorbopyranose in the cytosol. RXN-14811, no gene assigned.
- an alkylated DNA + H2O => a DNA containing an apurinic/apyrimidinic site + an alkylated nucleobase in the cytosol. 3-methyladenine DNA glycosylase II, encoded by (BSI__Clin_U_DA1__k141_77131_33) or (BSI__Clin_U_DA1__k141_186937_17) or (BSI__Clin_U_DA1__k141_9548_64).
- D-erythrose 4-phosphate <=> D-threose 4-phosphate in the cytosol. RXN-22715, encoded by BSI__Clin_U_DA1__k141_133205_183.
- a generic polynucleotide substrate + H2O => a 3' phosphooligonucleotide RNA + a nucleoside 3'-monophosphate in the cytosol. Staphylococcus aureus nuclease, encoded by (BSI__Clin_U_DA1__k141_186937_17) or (BSI__Clin_U_DA1__k141_9548_64).
- a peptide with an N-terminal L-alanine + H2O => L-alanine + a peptide in the cytosol. 3.4.11.2-RXN, encoded by BSI__Clin_U_DA1__k141_133205_200.
- an N10-formyltetrahydrofolate + an L-methionyl-[initiator tRNAMet] <=> a tetrahydrofolate + an N-formyl-L-methionyl-[initiator tRNAmet] + H+ in the cytosol. 10-formyltetrahydrofolate:L-methionyl-tRNA N-formyltransferase, encoded by (BSI__Clin_U_DA1__k141_140716_181) or (BSI__Clin_U_DA1__k141_129098_269) or (BSI__Clin_U_DA1__k141_71213_8).
- an aryl sulfate + H2O => a phenol + sulfate + H+ in the cytosol. 4-methylumbelliferyl sulfatase, encoded by (BSI__Clin_U_DA1__k141_95184_93) or (BSI__Clin_U_DA1__k141_185978_94) or (BSI__Clin_U_DA1__k141_56524_143) or (BSI__Clin_U_DA1__k141_194032_57) or (BSI__Clin_U_DA1__k141_185978_95) or (BSI__Clin_U_DA1__k141_192327_1) or (BSI__Clin_U_DA1__k141_95184_100) or (BSI__Clin_U_DA1__k141_554_27) or (BSI__Clin_U_DA1__k141_166103_22) or (BSI__Clin_U_DA1__k141_194032_72) or (BSI__Clin_U_DA1__k141_133205_156) or (BSI__Clin_U_DA1__k141_56524_171) or (BSI__Clin_U_DA1__k141_133205_215) or (BSI__Clin_U_DA1__k141_133205_116) or (BSI__Clin_U_DA1__k141_56524_170).
- 4-nitrocatecholsulfate + H2O => 4-nitrocatechol + sulfate + H+ in the cytosol. RXN-20165, encoded by (BSI__Clin_U_DA1__k141_95184_93) or (BSI__Clin_U_DA1__k141_185978_94) or (BSI__Clin_U_DA1__k141_56524_143) or (BSI__Clin_U_DA1__k141_194032_57) or (BSI__Clin_U_DA1__k141_185978_95) or (BSI__Clin_U_DA1__k141_192327_1) or (BSI__Clin_U_DA1__k141_95184_100) or (BSI__Clin_U_DA1__k141_554_27) or (BSI__Clin_U_DA1__k141_166103_22) or (BSI__Clin_U_DA1__k141_194032_72) or (BSI__Clin_U_DA1__k141_133205_156) or (BSI__Clin_U_DA1__k141_56524_171) or (BSI__Clin_U_DA1__k141_133205_215) or (BSI__Clin_U_DA1__k141_133205_116) or (BSI__Clin_U_DA1__k141_56524_170).
- H2O + an N-formyl-L-methionylaminoacyl-tRNA => a L-methionylaminoacyl-tRNA + formate in the cytosol. N-formyl-L-methionylaminoacyl-tRNA amidohydrolase, encoded by BSI__Clin_U_DA1__k141_140716_182.
- [keratan]-galactose 6'-sulfate + H2O => [keratan]-galactose + sulfate + H+ in the cytosol. N-acetyl-D-galactosamine-6-sulfate 6-sulfohydrolase, encoded by (BSI__Clin_U_DA1__k141_95184_49) or (BSI__Clin_U_DA1__k141_133205_228).
- a peptide with an N-terminal L-methionine + H2O => L-methionine + a peptide in the cytosol. L-methionine aminopeptidase, encoded by BSI__Clin_U_DA1__k141_186937_21.
- a [chondroitin-sulfate] containing 6-O-sulfo-N-acetylgalactosamine + H2O => chondroitin-[core protein] + sulfate + H+ in the cytosol. N-acetyl-D-galactosamine-6-sulfate 6-sulfohydrolase, encoded by (BSI__Clin_U_DA1__k141_95184_49) or (BSI__Clin_U_DA1__k141_133205_228).
- spermidine + an [eIF5A-precursor]-lysine => an [eIF5A-precursor]-deoxyhypusine + propane-1,3-diamine + H+ in the cytosol. [eIF5A-precursor]-lysine:spermidine 4-aminobutyltransferase (propane-1,3-diamine-forming), encoded by BSI__Clin_U_DA1__k141_133205_262.
- spermidine + H2O + an oxidized electron carrier <=> propane-1,3-diamine + 4-aminobutanal + a reduced two electron carrier in the cytosol. spermidine dehydrogenase, encoded by BSI__Clin_U_DA1__k141_133205_145.
- 2 S-adenosyl-L-methionine + a [ribosomal protein S12] L-aspartate89 + a sulfurated + a reduced two electron carrier => a [ribosomal protein S12]-3-methylsulfanyl-L-aspartate89 + S-adenosyl-L-homocysteine + an unsulfurated + L-methionine + 5'-deoxyadenosine + an oxidized electron carrier + 2 H+ in the cytosol. RXN0-6366, encoded by BSI__Clin_U_DA1__k141_129098_281.
- a reduced two electron carrier + hydrogen peroxide <=> an oxidized electron carrier + 2 H2O in the cytosol. catalase-peroxidase, encoded by BSI__Clin_U_DA1__k141_147626_14.
- 15-cis-phytoene + 4 an oxidized electron carrier => all-trans-lycopene + 4 a reduced two electron carrier in the cytosol. 15-cis-phytoene:acceptor oxidoreductase (lycopene-forming), encoded by BSI__Clin_U_DA1__k141_92240_64.
- 2 S-adenosyl-L-methionine + N6-(3-methylbut-2-en-1-yl)-adenosine37 in tRNA + a sulfurated + a reduced two electron carrier => 2-(methylsulfanyl)-N6-prenyladenosine37 in tRNA + S-adenosyl-L-homocysteine + an unsulfurated + 5'-deoxyadenosine + L-methionine + an oxidized electron carrier + 2 H+ in the cytosol. RXN0-5063, encoded by BSI__Clin_U_DA1__k141_194032_15.
- 15-cis-phytoene + 2 an oxidized electron carrier => all-trans-ζ-carotene + 2 a reduced two electron carrier in the cytosol. 15-cis-phytoene:acceptor oxidoreductase (zeta-carotene-forming), encoded by BSI__Clin_U_DA1__k141_92240_64.
- all-trans-ζ-carotene + 2 an oxidized electron carrier => all-trans-lycopene + 2 a reduced two electron carrier in the cytosol. 2-step phytoene desaturase (ambiguous), encoded by BSI__Clin_U_DA1__k141_92240_64.
- a uridine34 in tRNA + a [protein]-S-sulfanyl-L-cysteine + ATP + a reduced two electron carrier => a 2-thiouridine34 in tRNA + a [protein]-L-cysteine + AMP + diphosphate + an oxidized electron carrier + H+ in the cytosol. RXN-16820, encoded by BSI__Clin_U_DA1__k141_117963_172.
- 15-cis-phytoene + 3 an oxidized electron carrier => all-trans neurosporene + 3 a reduced two electron carrier in the cytosol. 15-cis-phytoene:acceptor oxidoreductase (neurosporene-forming), encoded by BSI__Clin_U_DA1__k141_92240_64.
- 2 S-adenosyl-L-methionine + an N6-L-threonylcarbamoyladenine37 in tRNA + a sulfurated + a reduced two electron carrier => a 2-methylsulfanyl-N6-L-threonylcarbamoyladenine37 in tRNA + S-adenosyl-L-homocysteine + an unsulfurated + 5'-deoxyadenosine + L-methionine + an oxidized electron carrier + 2 H+ in the cytosol. RXN-14531, encoded by BSI__Clin_U_DA1__k141_116922_124.
- 4,4'-diapolycopene-4-al + H2O + an oxidized electron carrier => 4,4'-diapolycopene-4-oate + a reduced two electron carrier + H+ in the cytosol. RXN-18993, encoded by BSI__Clin_U_DA1__k141_116922_211.